1196176.3 (emmamglass/PATHGENN): Butanoate metabolism
Organism: Listeria monocytogenes serotype 1/2a str. 88-0478
4 reactions and 6 genes.
The model file names no subsystems; reactions are grouped by the subsystem or pathway that their identifiers have in BiGG, VMH, KEGG or MetaCyc, so a group may be only a fragment of its pathway.
The model names genes by KEGG entries, such as lmn:LM5578_1252. These are probably homologs, not this organism's own genes.

reaction | equation | compartment | EC | gene rule | PMID
rxn34627_c: butanal dehydrogenase | Butanal + NAD + CoA <=> NADH + H+ + Butyryl-CoA | cytosol | 1.2.1.10, 1.2.1.57, 1.2.1.87 | lmn:LM5578_1252 or lmo:lmo1634 | -
rxn00871_c: Butanoyl-Coa:Phosphate Butanoyltransferase | Butyryl-CoA + Phosphate <=> Butanoylphosphate + CoA | cytosol | 2.3.1.19 | lmn:LM5578_1508 or cni:Calni_0776 | -
rxn01236_c: Atp:Butanoate 1-Phosphotransferase | Butyrate + ATP <=> ADP + Butanoylphosphate | cytosol | 2.7.2.7 | lmo:lmo1370 | -
rxn15383_c: (S)-2-Hydroxy-2-Methyl-3-Oxobutanoate Carboxy-Lyase | H+ + (2S)-2-hydroxy-2-methyl-3-oxobutanoate => (-)-acetoin + CO2 | cytosol | 4.1.1.5 | lmo:lmo1992 | -